Cardiolipin Biosynthesis CL(i-14:0/17:0/18:2(9Z,11Z)/22:0) (PW239168)

Organism: Homo sapiens
Category: Metabolic

Reactions among these elements:
1. Dihydroxyacetone phosphate + NADH => Glycerol 3-phosphate + NAD; catalysed by Glycerol-3-phosphate dehydrogenase [NAD(+)], cytoplasmic (GPD1)
2. Isotetradecanoyl-CoA + Glycerol 3-phosphate => Coenzyme A + LysoPA(i-14:0/0:0); catalysed by Glycerol-3-phosphate acyltransferase (GPAM)

Proteins:
Glycerol-3-phosphate dehydrogenase [NAD(+)], cytoplasmic (GPD1, P21695); 1-Acyl-sn-glycerol-3-phosphate acyltransferase epsilon (AGPAT5, Q9NUQ2); Phosphatidate cytidylyltransferase 2 (CDS2, O95674); CDP-diacylglycerol--glycerol-3-phosphate 3-phosphatidyltransferase, mitochondrial (PGS1, Q32NB8); Phosphatidylglycerophosphatase and protein-tyrosine phosphatase 1 (PTPMT1, Q8WUK0); Cardiolipin synthase (CRLS1, Q9UJA2); Glycerol-3-phosphate acyltransferase

Genes in the diagram:
GPAM

Metabolites:
Coenzyme A; Cytidine monophosphate; Cytidine triphosphate; Dihydroxyacetone phosphate; Glycerol 3-phosphate; Heptadecanoyl-CoA; Hydrogen Ion; Isotetradecanoyl-CoA; LysoPA(i-14:0/0:0); NAD; NADH; PG(16:0/16:0); Phosphate; Pyrophosphate; Water

Summary:
Cardiolipin (CL) is an important component of the inner mitochondrial membrane where it constitutes about 20% of the total lipid composition. It is essential for the optimal function of numerous enzymes that are involved in mitochondrial energy metabolism (Wikipedia). Cardiolipin biosynthesis occurs mainly in the mitochondria, but there also exists an alternative synthesis route for CDP-diacylglycerol that takes place in the endoplasmic reticulum. This second route may supplement this pathway. All membrane-localized enzymes are coloured dark green in the image. First, dihydroxyacetone phosphate (or glycerone phosphate) from glycolysis is used by the cytosolic enzyme glycerol-3-phosphate dehydrogenase [NAD(+)] to synthesize sn-glycerol 3-phosphate. Second, the mitochondrial outer membrane enzyme glycerol-3-phosphate acyltransferase esterifies an acyl-group to the sn-1 position of sn-glycerol 3-phosphate to form 1-acyl-sn-glycerol 3-phosphate (lysophosphatidic acid or LPA). Third, the enzyme 1-acyl-sn-glycerol-3-phosphate acyltransferase converts LPA into phosphatidic acid (PA or 1,2-diacyl-sn-glycerol 3-phosphate) by esterifying an acyl-group to the sn-2 position of the glycerol backbone. PA is then transferred to the inner mitochondrial membrane to continue cardiolipin synthesis. Fourth, magnesium-dependent phosphatidate cytidylyltransferase catalyzes the conversion of PA into CDP-diacylglycerol. Fifth, CDP-diacylglycerol--glycerol-3-phosphate 3-phosphatidyltransferase synthesizes phosphatidylglycerophosphate (PGP). Sixth, phosphatidylglycerophosphatase and protein-tyrosine phosphatase dephosphorylates PGP to form phosphatidylglycerol (PG). Last, cardiolipin synthase catalyzes the synthesis of cardiolipin by transferring a phosphatidyl group from a second CDP-diacylglycerol to PG. It requires a divalent metal cation cofactor.

References:
PMID 16678169, PMID 21173190, PMID 22409430, PMID 18238778